Organism: Tatumella ptyseos ATCC 33301
Category: Metabolite Pathway / Metabolic
Propagated by homology from SMP0001067

Proteins
Oxidoreductase; 1-acyl-sn-glycerol-3-phosphate acyltransferase; Phosphatidate cytidylyltransferase; Phosphatidylserine decarboxylase proenzyme; CDP-diacylglycerol--glycerol-3-phosphate 3-phosphatidyltransferase; Phosphatidylglycerophosphatase A; Cardiolipin synthase A; Pyruvate dehydrogenase

Genes in the diagram
GTPT_1479, plsC, cdsA, nuc, psd, pgsA, pgpB, pgpA, cls

Metabolites
11,12-Methyleneoctadecanoyl-CoA; acyl-[acp] ; a holo-[acyl-carrier protein]; Carbon dioxide; CDP-DG(14:0/19:0cycw7); CL(14:0/19:0cycw7/14:0/19:0cycw7); Coenzyme A; Cytidine monophosphate; Cytidine triphosphate; Dihydroxyacetone phosphate; diphosphate; Ethanolamine; Glycerol; Glycerol 3-phosphate; Hydrogen Ion; L-Serine; LysoPA(14:0/0:0); NADP; NADPH; PA(14:0/19:0cycw7); PE(14:0/19:0cycw7); PG(14:0/19:0cycw7); PGP(14:0/19:0cycw7); Phosphate; PS(14:0/19:0cycw7); Pyrophosphate; Tetradecanoyl-CoA ; Water

Summary
Phospholipids are membrane components in E. coli. The major phospholipids of E. coli are phosphatidylethanolamine, phosphatidylglycerol, and cardiolipin. All phospholipids contain sn-glycerol-3-phosphate esterified with fatty acids at the sn-1 and sn-2 positions. The reaction starts from a glycerone phosphate (dihydroxyacetone phosphate) produced in glycolysis. The glycerone phosphate is transformed into an sn-glycerol 3-phosphate (glycerol 3 phosphate) by NADPH-driven glycerol-3-phosphate dehydrogenase. sn-Glycerol 3-phosphate is transformed to a 1-acyl-sn-glycerol 3-phosphate (lysophosphatidic acid). This can be achieved by an sn-glycerol-3-phosphate acyltransferase that interacts either with a long-chain acyl-CoA or with an acyl-[acp]. The 1-acyl-sn-glycerol 3-phosphate is transformed into a 1,2-diacyl-sn-glycerol 3-phosphate (phosphatidic acid) through a 1-acylglycerol-3-phosphate O-acyltransferase. This compound is then converted into a CPD-diacylglycerol through a CTP phosphatidate cytididyltransferase. CPD-diacylglycerol can be transformed either into an L-1-phosphatidylserine or an L-1-phosphatidylglycerol-phosphate through a phosphatidylserine synthase or a phosphatidylglycerophosphate synthase, respectively. The L-1-phosphatidylserine transforms into L-1-phosphatidylethanolamine through a phosphatidylserine decarboxylase. On the other hand, L-1-phosphatidylglycerol-phosphate gets transformed into an L-1-phosphatidyl-glycerol through a phosphatidylglycerophosphatase. These 2 products combine to produce a cardiolipin and an ethanolamine. The L-1 phosphatidyl-glycerol can also interact with cardiolipin synthase resulting in a glycerol and a cardiolipin.

Pathway: Phospholipid Biosynthesis CL(14:0/19:0cycw7/14:0/19:0cycw7) (SMP0633037)